Inositol phosphate metabolism in Saccharomyces cerevisiae S288C
Subsystem of Model Exported from COBRA Toolbox (hongzhonglu/yeast_GEM_multi_omics_analysis), a genome-scale metabolic model of Saccharomyces cerevisiae S288C. It holds 46 reactions and 7 genes.

1. 4PP-IP5 depyrophosphorylation to IP6
   4-diphospho-1D-myo-inositol pentakisphosphate + H2O -> H+ + myo-inositol hexakisphosphate + phosphate  (cytoplasm)
   Genes: VIP1 [YLR410W] or DDP1 [YOR163W]
   Note: model.S(601,56) curated (PR #222) | rxnDirection curated (PR #227)

2. 5-diphosphoinositol-1,2,3,4,6-pentakisphosphate diphosphohydrolase
   5-diphospho-1D-myo-inositol pentakisphosphate + H2O -> H+ + myo-inositol hexakisphosphate + phosphate  (cytoplasm)
   Genes: DDP1 [YOR163W]
   Note: model.S(601,65) curated (PR #222)

3. 6PP-IP5 depyrophosphorylation to IP6
   6-diphospho-1D-myo-inositol pentakisphosphate + H2O -> H+ + myo-inositol hexakisphosphate + phosphate  (cytoplasm)
   Genes: VIP1 [YLR410W] or DDP1 [YOR163W]
   Note: model.S(601,75) curated (PR #222) | rxnDirection curated (PR #227)

4. diphosphoinositol-1,3,4,6-tetrakisphosphate diphosphohydrolase
   5,6-bis(diphospho)-1D-myo-inositol tetrakisphosphate + 3 H2O -> 3 H+ + myo-inositol 1,3,4,5,6-pentakisphosphate + 3 phosphate  (cytoplasm)
   Genes: DDP1 [YOR163W]
   Note: model.S(601,314) curated (PR #222)

5. myo-inositol-1-phosphate synthase
   D-glucose 6-phosphate -> 1D-myo-inositol 1-phosphate  (cytoplasm)
   Genes: INO1 [YJL153C]

6. myo-inositol 1-phosphatase
   1D-myo-inositol 1-phosphate + H2O -> myo-inositol + phosphate  (cytoplasm)
   Genes: INM2 [YDR287W] or INM1 [YHR046C]

7. PI synthase (1-16:0, 2-16:1), ER membrane
   CDP-diacylglycerol (1-16:0, 2-16:1) + myo-inositol -> 2 H+ + CMP + 1-phosphatidyl-1D-myo-inositol (1-16:0, 2-16:1)  (cytoplasm)
   Genes: PIS1 [YPR113W]
   Note: model.S(1281,1146) curated (PR #222)

8. PI synthase (1-16:1, 2-16:1), ER membrane
   CDP-diacylglycerol (1-16:1, 2-16:1) + myo-inositol -> 2 H+ + CMP + 1-phosphatidyl-1D-myo-inositol (1-16:1, 2-16:1)  (cytoplasm)
   Genes: PIS1 [YPR113W]
   Note: model.S(1281,1147) curated (PR #222)

9. PI synthase (1-18:0, 2-16:1), ER membrane
   CDP-diacylglycerol (1-18:0, 2-16:1) + myo-inositol -> 2 H+ + CMP + 1-phosphatidyl-1D-myo-inositol (1-18:0, 2-16:1)  (cytoplasm)
   Genes: PIS1 [YPR113W]
   Note: model.S(1281,1148) curated (PR #222)

10. PI synthase (1-18:1, 2-16:1), ER membrane
   CDP-diacylglycerol (1-18:1, 2-16:1) + myo-inositol -> 2 H+ + CMP + 1-phosphatidyl-1D-myo-inositol (1-18:1, 2-16:1)  (cytoplasm)
   Genes: PIS1 [YPR113W]
   Note: model.S(1281,1149) curated (PR #222)

11. PI synthase (1-16:0, 2-18:1), ER membrane
   CDP-diacylglycerol (1-16:0, 2-18:1) + myo-inositol -> 2 H+ + CMP + 1-phosphatidyl-1D-myo-inositol (1-16:0, 2-18:1)  (cytoplasm)
   Genes: PIS1 [YPR113W]
   Note: model.S(1281,1150) curated (PR #222)

12. PI synthase (1-16:1, 2-18:1), ER membrane
   CDP-diacylglycerol (1-16:1, 2-18:1) + myo-inositol -> 2 H+ + CMP + 1-phosphatidyl-1D-myo-inositol (1-16:1, 2-18:1)  (cytoplasm)
   Genes: PIS1 [YPR113W]
   Note: model.S(1281,1151) curated (PR #222)

13. PI synthase (1-18:0, 2-18:1), ER membrane
   CDP-diacylglycerol (1-18:0, 2-18:1) + myo-inositol -> 2 H+ + CMP + 1-phosphatidyl-1D-myo-inositol (1-18:0, 2-18:1)  (cytoplasm)
   Genes: PIS1 [YPR113W]
   Note: model.S(1281,1152) curated (PR #222)

14. PI synthase (1-18:1, 2-18:1), ER membrane
   CDP-diacylglycerol (1-18:1, 2-18:1) + myo-inositol -> 2 H+ + CMP + 1-phosphatidyl-1D-myo-inositol (1-18:1, 2-18:1)  (cytoplasm)
   Genes: PIS1 [YPR113W]
   Note: model.S(1281,1153) curated (PR #222)

15. PI 3-P phosphatase (1-16:0, 2-16:1), ER membrane
   H2O + 1-phosphatidyl-1D-myo-inositol 3-phosphate (1-16:0, 2-16:1) -> 2 H+ + phosphate + 1-phosphatidyl-1D-myo-inositol (1-16:0, 2-16:1)  (cytoplasm)
   Genes: SAC1 [YKL212W]
   Note: model.S(1281,1802) curated (PR #222)

16. PI 3-P phosphatase (1-16:1, 2-16:1), ER membrane
   H2O + 1-phosphatidyl-1D-myo-inositol 3-phosphate (1-16:1, 2-16:1) -> 2 H+ + phosphate + 1-phosphatidyl-1D-myo-inositol (1-16:1, 2-16:1)  (cytoplasm)
   Genes: SAC1 [YKL212W]
   Note: model.S(1281,1803) curated (PR #222)

17. PI 3-P phosphatase (1-18:0, 2-16:1), ER membrane
   H2O + 1-phosphatidyl-1D-myo-inositol 3-phosphate (1-18:0, 2-16:1) -> 2 H+ + phosphate + 1-phosphatidyl-1D-myo-inositol (1-18:0, 2-16:1)  (cytoplasm)
   Genes: SAC1 [YKL212W]
   Note: model.S(1281,1804) curated (PR #222)

18. PI 3-P phosphatase (1-18:1, 2-16:1), ER membrane
   H2O + 1-phosphatidyl-1D-myo-inositol 3-phosphate (1-18:1, 2-16:1) -> 2 H+ + phosphate + 1-phosphatidyl-1D-myo-inositol (1-18:1, 2-16:1)  (cytoplasm)
   Genes: SAC1 [YKL212W]
   Note: model.S(1281,1805) curated (PR #222)

19. PI 3-P phosphatase (1-16:0, 2-18:1), ER membrane
   H2O + 1-phosphatidyl-1D-myo-inositol 3-phosphate (1-16:0, 2-18:1) -> 2 H+ + phosphate + 1-phosphatidyl-1D-myo-inositol (1-16:0, 2-18:1)  (cytoplasm)
   Genes: SAC1 [YKL212W]
   Note: model.S(1281,1806) curated (PR #222)

20. PI 3-P phosphatase (1-16:1, 2-18:1), ER membrane
   H2O + 1-phosphatidyl-1D-myo-inositol 3-phosphate (1-16:1, 2-18:1) -> 2 H+ + phosphate + 1-phosphatidyl-1D-myo-inositol (1-16:1, 2-18:1)  (cytoplasm)
   Genes: SAC1 [YKL212W]
   Note: model.S(1281,1807) curated (PR #222)

21. PI 3-P phosphatase (1-18:0, 2-18:1), ER membrane
   H2O + 1-phosphatidyl-1D-myo-inositol 3-phosphate (1-18:0, 2-18:1) -> 2 H+ + phosphate + 1-phosphatidyl-1D-myo-inositol (1-18:0, 2-18:1)  (cytoplasm)
   Genes: SAC1 [YKL212W]
   Note: model.S(1281,1808) curated (PR #222)

22. PI 3-P phosphatase (1-18:1, 2-18:1), ER membrane
   H2O + 1-phosphatidyl-1D-myo-inositol 3-phosphate (1-18:1, 2-18:1) -> 2 H+ + phosphate + 1-phosphatidyl-1D-myo-inositol (1-18:1, 2-18:1)  (cytoplasm)
   Genes: SAC1 [YKL212W]
   Note: model.S(1281,1809) curated (PR #222)

23. PI 3-P phosphatase (1-16:0, 2-16:1), Golgi membrane
   H2O + 1-phosphatidyl-1D-myo-inositol 3-phosphate (1-16:0, 2-16:1) -> phosphate + 2 H+ + 1-phosphatidyl-1D-myo-inositol (1-16:0, 2-16:1)  (cytoplasm)
   Genes: SAC1 [YKL212W]
   Note: model.S(1640,1810) curated (PR #222)

24. PI 3-P phosphatase (1-16:1, 2-16:1), Golgi membrane
   H2O + 1-phosphatidyl-1D-myo-inositol 3-phosphate (1-16:1, 2-16:1) -> phosphate + 2 H+ + 1-phosphatidyl-1D-myo-inositol (1-16:1, 2-16:1)  (cytoplasm)
   Genes: SAC1 [YKL212W]
   Note: model.S(1640,1811) curated (PR #222)

25. PI 3-P phosphatase (1-18:0, 2-16:1), Golgi membrane
   H2O + 1-phosphatidyl-1D-myo-inositol 3-phosphate (1-18:0, 2-16:1) -> phosphate + 2 H+ + 1-phosphatidyl-1D-myo-inositol (1-18:0, 2-16:1)  (cytoplasm)
   Genes: SAC1 [YKL212W]
   Note: model.S(1640,1812) curated (PR #222)

26. PI 3-P phosphatase (1-18:1, 2-16:1), Golgi membrane
   H2O + 1-phosphatidyl-1D-myo-inositol 3-phosphate (1-18:1, 2-16:1) -> phosphate + 2 H+ + 1-phosphatidyl-1D-myo-inositol (1-18:1, 2-16:1)  (cytoplasm)
   Genes: SAC1 [YKL212W]
   Note: model.S(1640,1813) curated (PR #222)

27. PI 3-P phosphatase (1-16:0, 2-18:1), Golgi membrane
   H2O + 1-phosphatidyl-1D-myo-inositol 3-phosphate (1-16:0, 2-18:1) -> phosphate + 2 H+ + 1-phosphatidyl-1D-myo-inositol (1-16:0, 2-18:1)  (cytoplasm)
   Genes: SAC1 [YKL212W]
   Note: model.S(1640,1814) curated (PR #222)

28. PI 3-P phosphatase (1-16:1, 2-18:1), Golgi membrane
   H2O + 1-phosphatidyl-1D-myo-inositol 3-phosphate (1-16:1, 2-18:1) -> phosphate + 2 H+ + 1-phosphatidyl-1D-myo-inositol (1-16:1, 2-18:1)  (cytoplasm)
   Genes: SAC1 [YKL212W]
   Note: model.S(1640,1815) curated (PR #222)

29. PI 3-P phosphatase (1-18:0, 2-18:1), Golgi membrane
   H2O + 1-phosphatidyl-1D-myo-inositol 3-phosphate (1-18:0, 2-18:1) -> phosphate + 2 H+ + 1-phosphatidyl-1D-myo-inositol (1-18:0, 2-18:1)  (cytoplasm)
   Genes: SAC1 [YKL212W]
   Note: model.S(1640,1816) curated (PR #222)

30. PI 3-P phosphatase (1-18:1, 2-18:1), Golgi membrane
   H2O + 1-phosphatidyl-1D-myo-inositol 3-phosphate (1-18:1, 2-18:1) -> phosphate + 2 H+ + 1-phosphatidyl-1D-myo-inositol (1-18:1, 2-18:1)  (cytoplasm)
   Genes: SAC1 [YKL212W]
   Note: model.S(1640,1817) curated (PR #222)

31. PI 4-P phosphatase (1-16:0, 2-16:1), ER membrane
   H2O + 1-phosphatidyl-1D-myo-inositol 4-phosphate (1-16:0, 2-16:1) -> 2 H+ + phosphate + 1-phosphatidyl-1D-myo-inositol (1-16:0, 2-16:1)  (cytoplasm)
   Genes: SAC1 [YKL212W]
   Note: model.S(1281,1834) curated (PR #222)

32. PI 4-P phosphatase (1-16:1, 2-16:1), ER membrane
   H2O + 1-phosphatidyl-1D-myo-inositol 4-phosphate (1-16:1, 2-16:1) -> 2 H+ + phosphate + 1-phosphatidyl-1D-myo-inositol (1-16:1, 2-16:1)  (cytoplasm)
   Genes: SAC1 [YKL212W]
   Note: model.S(1281,1835) curated (PR #222)

33. PI 4-P phosphatase (1-18:0, 2-16:1), ER membrane
   H2O + 1-phosphatidyl-1D-myo-inositol 4-phosphate (1-18:0, 2-16:1) -> 2 H+ + phosphate + 1-phosphatidyl-1D-myo-inositol (1-18:0, 2-16:1)  (cytoplasm)
   Genes: SAC1 [YKL212W]
   Note: model.S(1281,1836) curated (PR #222)

34. PI 4-P phosphatase (1-18:1, 2-16:1), ER membrane
   H2O + 1-phosphatidyl-1D-myo-inositol 4-phosphate (1-18:1, 2-16:1) -> 2 H+ + phosphate + 1-phosphatidyl-1D-myo-inositol (1-18:1, 2-16:1)  (cytoplasm)
   Genes: SAC1 [YKL212W]
   Note: model.S(1281,1837) curated (PR #222)

35. PI 4-P phosphatase (1-16:0, 2-18:1), ER membrane
   H2O + 1-phosphatidyl-1D-myo-inositol 4-phosphate (1-16:0, 2-18:1) -> 2 H+ + phosphate + 1-phosphatidyl-1D-myo-inositol (1-16:0, 2-18:1)  (cytoplasm)
   Genes: SAC1 [YKL212W]
   Note: model.S(1281,1838) curated (PR #222)

36. PI 4-P phosphatase (1-16:1, 2-18:1), ER membrane
   H2O + 1-phosphatidyl-1D-myo-inositol 4-phosphate (1-16:1, 2-18:1) -> 2 H+ + phosphate + 1-phosphatidyl-1D-myo-inositol (1-16:1, 2-18:1)  (cytoplasm)
   Genes: SAC1 [YKL212W]
   Note: model.S(1281,1839) curated (PR #222)

37. PI 4-P phosphatase (1-18:0, 2-18:1), ER membrane
   H2O + 1-phosphatidyl-1D-myo-inositol 4-phosphate (1-18:0, 2-18:1) -> 2 H+ + phosphate + 1-phosphatidyl-1D-myo-inositol (1-18:0, 2-18:1)  (cytoplasm)
   Genes: SAC1 [YKL212W]
   Note: model.S(1281,1840) curated (PR #222)

38. PI 4-P phosphatase (1-18:1, 2-18:1), ER membrane
   H2O + 1-phosphatidyl-1D-myo-inositol 4-phosphate (1-18:1, 2-18:1) -> 2 H+ + phosphate + 1-phosphatidyl-1D-myo-inositol (1-18:1, 2-18:1)  (cytoplasm)
   Genes: SAC1 [YKL212W]
   Note: model.S(1281,1841) curated (PR #222)

39. PI 4-P phosphatase (1-16:0, 2-16:1), Golgi membrane
   H2O + 1-phosphatidyl-1D-myo-inositol 4-phosphate (1-16:0, 2-16:1) -> phosphate + 2 H+ + 1-phosphatidyl-1D-myo-inositol (1-16:0, 2-16:1)  (cytoplasm)
   Genes: SAC1 [YKL212W]
   Note: model.S(1640,1842) curated (PR #222)

40. PI 4-P phosphatase (1-16:1, 2-16:1), Golgi membrane
   H2O + 1-phosphatidyl-1D-myo-inositol 4-phosphate (1-16:1, 2-16:1) -> phosphate + 2 H+ + 1-phosphatidyl-1D-myo-inositol (1-16:1, 2-16:1)  (cytoplasm)
   Genes: SAC1 [YKL212W]
   Note: model.S(1640,1843) curated (PR #222)

41. PI 4-P phosphatase (1-18:0, 2-16:1), Golgi membrane
   H2O + 1-phosphatidyl-1D-myo-inositol 4-phosphate (1-18:0, 2-16:1) -> phosphate + 2 H+ + 1-phosphatidyl-1D-myo-inositol (1-18:0, 2-16:1)  (cytoplasm)
   Genes: SAC1 [YKL212W]
   Note: model.S(1640,1844) curated (PR #222)

42. PI 4-P phosphatase (1-18:1, 2-16:1), Golgi membrane
   H2O + 1-phosphatidyl-1D-myo-inositol 4-phosphate (1-18:1, 2-16:1) -> phosphate + 2 H+ + 1-phosphatidyl-1D-myo-inositol (1-18:1, 2-16:1)  (cytoplasm)
   Genes: SAC1 [YKL212W]
   Note: model.S(1640,1845) curated (PR #222)

43. PI 4-P phosphatase (1-16:0, 2-18:1), Golgi membrane
   H2O + 1-phosphatidyl-1D-myo-inositol 4-phosphate (1-16:0, 2-18:1) -> phosphate + 2 H+ + 1-phosphatidyl-1D-myo-inositol (1-16:0, 2-18:1)  (cytoplasm)
   Genes: SAC1 [YKL212W]
   Note: model.S(1640,1846) curated (PR #222)

44. PI 4-P phosphatase (1-16:1, 2-18:1), Golgi membrane
   H2O + 1-phosphatidyl-1D-myo-inositol 4-phosphate (1-16:1, 2-18:1) -> phosphate + 2 H+ + 1-phosphatidyl-1D-myo-inositol (1-16:1, 2-18:1)  (cytoplasm)
   Genes: SAC1 [YKL212W]
   Note: model.S(1640,1847) curated (PR #222)

45. PI 4-P phosphatase (1-18:0, 2-18:1), Golgi membrane
   H2O + 1-phosphatidyl-1D-myo-inositol 4-phosphate (1-18:0, 2-18:1) -> phosphate + 2 H+ + 1-phosphatidyl-1D-myo-inositol (1-18:0, 2-18:1)  (cytoplasm)
   Genes: SAC1 [YKL212W]
   Note: model.S(1640,1848) curated (PR #222)

46. PI 4-P phosphatase (1-18:1, 2-18:1), Golgi membrane
   H2O + 1-phosphatidyl-1D-myo-inositol 4-phosphate (1-18:1, 2-18:1) -> phosphate + 2 H+ + 1-phosphatidyl-1D-myo-inositol (1-18:1, 2-18:1)  (cytoplasm)
   Genes: SAC1 [YKL212W]
   Note: model.S(1640,1849) curated (PR #222)

Genes: VIP1, DDP1, INM2, INM1, INO1, PIS1, SAC1